AGORA2 Staphylococcus aureus M1062: Folate metabolism
Organism: Staphylococcus aureus M1062
24 reactions and 18 genes.

- chorismate + L-glutamine → 4-amino-4-deoxychorismate + L-glutamate in the cytosol. 4-amino-4-deoxychorismate synthase (EC 2.6.1.85), encoded by 1169262.3.635_21.peg or 1169262.3.636_22.peg.
- 4-amino-4-deoxychorismate → 4-Aminobenzoate + H+ + Pyruvate in the cytosol. 4-aminobenzoate synthase (EC 4.1.3.38), encoded by 1169262.3.636_22.peg or 1169262.3.637.peg.
- 2-Amino-4-hydroxy-6-hydroxymethyl-7,8-dihydropteridine + 4-Aminobenzoate → Dihydropteroate + H2O in the cytosol. dihydropteroate synthase (EC 2.5.1.15), encoded by WUY_RS06195.
- ATP + Dihydropteroate + L-glutamate → ADP + 7,8-Dihydrofolate + H+ + phosphate in the cytosol. dihydrofolate synthase (EC 6.3.2.12), encoded by 1169262.3.1547_11_19.peg.
- 7,8-Dihydrofolate + NADP+ ⇌ Folate + NADPH in the cytosol. dihydrofolate reductase (EC 1.5.1.3), encoded by WUY_RS10535.
- 7,8-Dihydrofolate + H+ + NADPH ⇌ NADP+ + 5,6,7,8-Tetrahydrofolate in the cytosol. Dihydrofolate Reductase (EC 1.5.1.3), encoded by 1169262.3.1304_12.peg.
- ATP + L-glutamate + 5,6,7,8-Tetrahydrofolate → ADP + H+ + phosphate + Tetrahydrofolyl-[Glu](2) in the cytosol. TetrahydrofolateL-glutamate gamma-ligase (ADP-forming) (EC 6.3.2.17), encoded by 1169262.3.1547_11_19.peg.
- ATP + Formate + 5,6,7,8-Tetrahydrofolate → 10-Formyltetrahydrofolate + ADP + phosphate in the cytosol. Formate-Tetrahydrofolate Ligase (EC 6.3.2.17), encoded by WUY_RS12030.
- 10-Formyltetrahydrofolate + ATP + 4 L-glutamate → 10-formyltetrahydrofolate-[Glu](5) + ADP + 3 H2O + H+ + phosphate in the cytosol. Folylpolyglutamate Synthetase (10Fthf) (EC 6.3.2.17), encoded by WUY_RS11700 and WUY_RS11700.
- H2O + 5,10-Methenyltetrahydrofolate ⇌ 10-Formyltetrahydrofolate + H+ in the cytosol. Methenyltetrahydrofolate Cyclohydrolase (EC 3.5.4.9), encoded by WUY_RS12030 or (WUY_RS08730 and WUY_RS08730).
- 2-Amino-4-hydroxy-6-hydroxymethyl-7,8-dihydropteridine diphosphate + 4-Aminobenzoate → Dihydropteroate + Diphosphate in the cytosol. dihydropteroate synthase (EC 2.5.1.15), encoded by 1169262.3.437.peg.
- 7,8-dihydroneopterin 3-triphosphate(4-) + 3 H2O → Dihydroneopterin + 2 H+ + 3 phosphate in the cytosol. alkaline phosphatase (Dihydroneopterin) (EC 3.1.3.1), encoded by WUY_RS16815.
- Dihydroneopterin → 2-Amino-4-hydroxy-6-hydroxymethyl-7,8-dihydropteridine + glycolaldehyde in the cytosol. dihydroneopterin aldolase (EC 4.1.2.25), encoded by 1169262.3.438_7.peg.
- 2-Amino-4-hydroxy-6-hydroxymethyl-7,8-dihydropteridine + ATP → 2-Amino-4-hydroxy-6-hydroxymethyl-7,8-dihydropteridine diphosphate + AMP + H+ in the cytosol. 2-amino-4-hydroxy-6-hydroxymethyldihydropteridine diphosphokinase (EC 2.7.6.3), encoded by 1169262.3.439.peg.
- meso-2,6-Diaminoheptanedioate + H2O + NADP+ ⇌ H+ + L-2-Amino-6-oxopimelate + NADPH + Ammonium in the cytosol. Meso-diaminopimelate D-dehydrogenase (EC 1.4.1.16), encoded by 1169262.3.1279.peg.
- 7,8-dihydroneopterin 3-triphosphate(4-) + H2O → Dihydroneopterin monophosphate + H+ + Diphosphate in the cytosol. Dihydroneopterin triphosphate pyrophosphatase (EC 3.6.1.-), no gene assigned.
- Dihydroneopterin monophosphate + H2O → Dihydroneopterin + phosphate in the cytosol. Dihydroneopterin monophosphate dephosphorylase (EC 3.6.1.-), no gene assigned.
- 5-formyltetrahydrofolate(2-) + ATP → ADP + 5,10-Methenyltetrahydrofolate + phosphate in the cytosol. 5-Formethyltetrahydrofolate Cyclo-Ligase (EC 6.3.3.2), encoded by WUY_RS11125.
- 5,10-Methylenetetrahydrofolate + NADP+ ⇌ 5,10-Methenyltetrahydrofolate + NADPH in the cytosol. Methylenetetrahydrofolate Dehydrogenase (NADP) (EC 1.5.1.5), encoded by WUY_RS08730 and WUY_RS08730.
- 5-Methyltetrahydrofolate + NADP+ ⇌ 2 H+ + 5,10-Methylenetetrahydrofolate + NADPH in the cytosol. methylenetetrahydrofolate reductase NADPH2 (EC 1.5.1.20), encoded by WUY_RS05530.
- GTP + H2O → Formamidopyrimidine nucleoside triphosphate in the cytosol. GTP 7, 8-8, 9-Dihydrolase (EC 3.5.4.16), encoded by WUY_RS06510.
- Formamidopyrimidine nucleoside triphosphate + H2O → 2,5-Diaminopyrimidine nucleoside triphosphate + Formate + H+ in the cytosol. Formamidopyrimidine Nucleoside Triphosphate 7, 8-8, 9-Dihydrolase (EC 3.5.4.16), encoded by WUY_RS06510.
- 2,5-Diaminopyrimidine nucleoside triphosphate → 2,5-Diamino-6-(5-triphosphoryl-3,4-trihydroxy-2-oxopentyl)- amino-4-oxopyrimidine in the cytosol. GTP 7, 8-8, 9-Dihydrolase (EC 3.5.4.16), encoded by WUY_RS06510.
- 7,8-dihydroneopterin 3-triphosphate(4-) + H2O → 2,5-Diamino-6-(5-triphosphoryl-3,4-trihydroxy-2-oxopentyl)- amino-4-oxopyrimidine in the cytosol. 2-Amino-4-Hydroxy-6- (Erythro-1, 2, 3-Trihydroxypropyl) Dihydropteridine Triphosphate 7, 8-8, 9-Dihydrolase (EC 3.5.4.16), encoded by WUY_RS06510.

Genes: 1169262.3.636_22.peg, 1169262.3.637.peg, 1169262.3.635_21.peg, WUY_RS16815, 1169262.3.1279.peg, WUY_RS10535, 1169262.3.1304_12.peg, 1169262.3.1547_11_19.peg, 1169262.3.438_7.peg, WUY_RS06195, 1169262.3.437.peg, WUY_RS11700, WUY_RS11125, WUY_RS12030, 1169262.3.439.peg, WUY_RS05530, WUY_RS08730, WUY_RS06510